Biotin metabolism in Helicobacter pylori (strain F32)
Subsystem of Path2Models BMID000000142523, a genome-scale metabolic model of Helicobacter pylori (strain F32). It holds 16 reactions and 10 genes.
The model assigns no subsystems; reactions are grouped by the KEGG pathway of their KEGG reaction, so a group may be only a fragment of its pathway. Arrows are two-way because the pipeline did not curate directions.

reaction | equation | compartment | EC | gene rule | PMID
MNXR48741_i: Biotinyl-5'-AMP:apo-[carboxylase] ligase (AMP-forming) | H(+) + AMP + Holo-[carboxylase] <=> biotinyl-5'-AMP + Apo-[carboxylase] | intracellular | 6.3.4.10, 6.3.4.11, 6.3.4.15, 6.3.4.9 | HPF32_1076 | -
MNXR934_i: biotin:CoA ligase (AMP-forming) | H(+) + ATP + biotin <=> diphosphate(3-) + biotinyl-5'-AMP | intracellular | 6.2.1.11, 6.3.4.10, 6.3.4.11, 6.3.4.15, 6.3.4.9 | HPF32_1076 | -
MNXR1455_i: 7,8-Diaminononanoate:carbon-dioxide cyclo-ligase | 3 H(+) + dethiobiotin(1-) + ADP + phosphate <=> 7,8-diaminononanoate cation + CO(2) + ATP | intracellular | 6.3.3.3 | HPF32_1286 | -
MNXR733_i: 6-Carboxyhexanoyl-CoA:L-alanine C-carboxyhexanoyltransferase (decarboxylating) | H(+) + L-alanine zwitterion + pimeloyl-CoA(5-) <=> 8-amino-7-oxononanoic acid zwitterion + CoA + CO(2) | intracellular | 2.3.1.47 | HPF32_0573 | -
MNXR700_i: S-Adenosyl-L-methionine:8-amino-7-oxononanoate aminotransferase | 8-amino-7-oxononanoic acid zwitterion + S-adenosyl-L-methionine <=> 7,8-diaminononanoate cation + S-adenosyl-4-methylthio-2-oxobutanoate | intracellular | 2.6.1.62 | HPF32_0385 | -
MNXR61376_i: RXN-11484.c | 8-amino-7-oxononanoic acid zwitterion + CO(2) + holo-[acyl-carrier protein] <=> Pimelyl-[acyl-carrier protein] + L-alanine zwitterion | intracellular | 2.3.1.47 | HPF32_0573 | -
MNXR61371_i: glutaryl-[acp]-methyl-ester:malonyl-[acyl-carrier protein] C-acyltransferase (decarboxylating) | CO(2) + holo-[acyl-carrier protein] + 3-Ketopimeloyl-[acp] methyl ester <=> carboxyacetyl-[acyl-carrier protein] + Glutaryl-[acp] methyl ester | intracellular | 2.3.1.179, 2.3.1.41 | HPF32_0534 | -
MNXR61370_i: glutaryl-[acp]-methyl-ester:NADP+ oxidoreductase | H(+) + NADPH + Enoylglutaryl-[acp] methyl ester <=> NADP(+) + Glutaryl-[acp] methyl ester | intracellular | 1.3.1.10 | HPF32_0203 | -
MNXR61368_i: 3-hydroxyglutaryl-[acp]-methyl-ester:NADP+ oxidoreductase | H(+) + NADPH + 3-Ketoglutaryl-[acp] methyl ester <=> NADP(+) + 3-Hydroxyglutaryl-[acp] methyl ester | intracellular | 1.1.1.100 | HPF32_0536 | -
MNXR61369_i: 3-hydroxyglutaryl-[acp]-methyl-ester hydro-lyase | H2O + Enoylglutaryl-[acp] methyl ester <=> 3-Hydroxyglutaryl-[acp] methyl ester | intracellular | 4.2.1.59 | HPF32_0027 | -
MNXR61372_i: 3-hydroxypimeloyl-[acp]-methyl-ester:NADP+ oxidoreductase | H(+) + NADPH + 3-Ketopimeloyl-[acp] methyl ester <=> NADP(+) + 3-Hydroxypimeloyl-[acp] methyl ester | intracellular | 1.1.1.100 | HPF32_0536 | -
MNXR61373_i: 3-hydroxypimeloyl-[acp]-methyl-ester hydro-lyase | H2O + Enoylpimeloyl-[acp] methyl ester <=> 3-Hydroxypimeloyl-[acp] methyl ester | intracellular | 4.2.1.59 | HPF32_0027 | -
MNXR61374_i: pimelyl-[acyl-carrier protein]-methyl-ester:NADP+ oxidoreductase | H(+) + NADPH + Enoylpimeloyl-[acp] methyl ester <=> Pimelyl-[acyl-carrier protein] methyl ester + NADP(+) | intracellular | 1.3.1.10 | HPF32_0203 | -
MNXR61181_i: S-adenosyl-L-methionine:malonyl-CoA O-methyltransferase | H(+) + S-adenosyl-L-homocysteine + Malonyl-[acp] methyl ester <=> S-adenosyl-L-methionine + carboxyacetyl-[acyl-carrier protein] | intracellular | 2.1.1.197 | HPF32_1184 | -
MNXR59220_i: dethiobiotin:sulfur sulfurtransferase | 2 H(+) + dethiobiotin(1-) + 2 S-adenosyl-L-methionine + 2 e(-) + a sulfur acceptor <=> biotin + 2 5'-deoxyadenosine + 2 L-methionine zwitterion | intracellular | 2.8.1.6 | HPF32_1293 | -
MNXR61367_i: malonyl-[acyl-carrier protein]-methyl-ester:malonyl-[acyl-carrier protein] C-acyltransferase | CO(2) + holo-[acyl-carrier protein] + 3-Ketoglutaryl-[acp] methyl ester <=> carboxyacetyl-[acyl-carrier protein] + Malonyl-[acp] methyl ester | intracellular | 2.3.1.179, 2.3.1.41 | HPF32_0534 | -